Drug metabolism - cytochrome P450 in Bacteroides ovatus
Subsystem of 28116.7 (emmamglass/PATHGENN), a genome-scale metabolic model of Bacteroides ovatus. It holds 4 reactions and 3 genes.
The model file names no subsystems; reactions are grouped by the subsystem or pathway that their identifiers have in BiGG, VMH, KEGG or MetaCyc, so a group may be only a fragment of its pathway.
Gene identifiers with a prefix, such as bfr:BF1290, appear to be sequence matches in KEGG and can belong to other species.

- 2-Phenyl-1,3-propanediol monocarbamate + NAD <-> 3-Carbamoyl-2-phenylpropionaldehyde + NADH + H+ in the cytosol. 2-phenyl-1,3-propanediol monocarbamate:NAD+ oxidoreductase (EC 1.1.1.1), encoded by bfr:BF1290.
- 4-Hydroxy-5-phenyltetrahydro-1,3-oxazin-2-one + NAD -> 5-Phenyl-1,3-oxazinane-2,4-dione + NADH + H+ in the cytosol. 4-hydroxy-5-phenyltetrahydro-1,3-oxazin-2-one:NAD+ oxidoreductase (EC 1.1.1.1), encoded by bfr:BF1290.
- Aldophosphamide + NADH + H+ <-> Alcophosphamide + NAD in the cytosol. alcophosphamide:NAD+ oxidoreductase (EC 1.1.1.1), encoded by bfr:BF1290.
- GSH + Aldophosphamide <-> 4-Glutathionyl cyclophosphamide + H2O in the cytosol. 4-Glutathionyl Cyclophosphamide Hydrolase (EC 2.5.1.18), encoded by ges:VT84_03795 or mrm:A7982_02346.